0349f526-7816-4a7d-9967-1f75dd9ff00a (blhansen/GEM_method_review): Fatty acid oxidation, peroxisome
Organism: an organism or community that the file does not name
5 reactions and 6 genes.
The model file names no subsystems; reactions are grouped by the subsystem or pathway that their identifiers have in BiGG, VMH, KEGG or MetaCyc, so a group may be only a fragment of its pathway.

- icosanoyl-CoA + coenzyme A(4-) + H2O + NAD(1-) + dioxygen -> acetyl-CoA(4-) + hydrogen peroxide + H+ + NADH(2-) + stearoyl-CoA(4-) in the peroxisome. Beta oxidation of long chain fatty acid, encoded by (HGNC:10606 and HGNC:119 and (HGNC:3247 or HGNC:5213)) or (HGNC:119 and (HGNC:3247 or HGNC:5213) and HGNC:82).
- coenzyme A(4-) + H2O + NAD(1-) + dioxygen + stearoyl-CoA(4-) -> acetyl-CoA(4-) + hydrogen peroxide + H+ + NADH(2-) + palmitoyl-CoA(4-) in the peroxisome. Beta oxidation of long chain fatty acid, encoded by (HGNC:10606 and HGNC:119 and (HGNC:3247 or HGNC:5213)) or (HGNC:119 and (HGNC:3247 or HGNC:5213) and HGNC:82).
- 2 coenzyme A(4-) + docosa-4,7,10,13,16-pentaenoyl coenzyme A + 2 H2O + 2 NAD(1-) -> 2 acetyl-CoA(4-) + 2 H+ + gamma-linolenoyl-CoA(4-) + 2 NADH(2-) in the peroxisome. Beta oxidation of long chain fatty acid, encoded by (HGNC:119 and HGNC:3247 and HGNC:82) or (HGNC:119 and HGNC:5213 and HGNC:82).
- 5 coenzyme A(4-) + 5 H2O + gamma-linolenoyl-CoA(4-) + 5 NAD(1-) + 2 dioxygen -> 5 acetyl-CoA(4-) + 2 hydrogen peroxide + 5 H+ + 5 NADH(2-) + octanoyl-CoA(4-) in the peroxisome. Beta oxidation of long chain fatty acid, encoded by (HGNC:119 and HGNC:3247 and HGNC:82) or (HGNC:119 and HGNC:5213 and HGNC:82).
- docosahexaenoyl-CoA(4-) + coenzyme A(4-) + FAD + H2O + NAD(1-) + NADPH(4-) -> acetyl-CoA(4-) + FADH2(2-) + NADH(2-) + NADP(3-) + (5Z,8Z,11Z,14Z,17Z)-icosapentaenoyl-CoA(4-) in the peroxisome. Beta oxidation of long chain fatty acid, encoded by (HGNC:10606 and HGNC:119 and HGNC:2754 and (HGNC:3247 or HGNC:5213)) or (HGNC:119 and HGNC:2754 and (HGNC:3247 or HGNC:5213) and HGNC:82).

Genes: HGNC:10606, HGNC:119, HGNC:3247, HGNC:5213, HGNC:82, HGNC:2754